Exchange and demand reactions in Bifidobacterium breve DSM 20213 = JCM 1192
Subsystem of Bifidobacterium breve DSM 20213 (Lishijiagg/GEM_for_AI_training), a genome-scale metabolic model of Bifidobacterium breve DSM 20213 = JCM 1192. It holds 164 reactions.

Boundary reactions, cytosol, both ways: 4,5-dihydroxy-2,3-pentanedione; Peptidoglycan polymer (n-1 subunits); Produced biomass; Thiocarboxy-[ThiS protein].
Boundary reactions, cytosol, leaves the system: Teichuronic acid (GlcA + GalNac, 45 repeating unit); [ThiS protein].
Boundary reactions, extracellular, both ways: 5-Methyltetrahydrofolate; Cholate; Chenodeoxycholic acid glycine conjugate; L-fucose; Glycocholate; Linoleate; Starch, structure 1 (1,6-{7[1,4-Glc], 4[1,4-Glc]}); Starch, structure 2 (1,6-{2[1,4-Glc], [1,4-Glc]}); Taurocholic acid; Taurochenodeoxycholate; 5,6,7,8-Tetrahydrofolate; Thiosulfate(2-); Orotate; Chenodeoxycholate; Taurolithocholate; Zinc; Lithocholate; Deoxycholic acid; Taurodeoxycholate; Glycerol 3-phosphate; D-Galactosamine; Menaquinone 7; L-aspartate; Calcium(2+); L-cysteinylglycine; Chloride; Carbon dioxide; Fe3+; Fumarate; D-Galactose; L-glutamate; Glycylleucine; Glycylphenylalanine; Glycylproline; Proton; Water; L-isoleucine; Potassium; L-lactate; L-leucine; L-lysine; L-methionine; Sodium; O2; Hydrogenphosphate; Diphosphate; L-proline; Riboflavin; L-serine; Sulfate; Succinate; Urea; L-valine; (R)-Pantothenate; Glycine; L-cysteine; L-alanine; L-histidine; L-threonine; L-phenylalanine; L-tyrosine; L-arginine; Formate; Nicotinate; Ammonium; Acetate; N-acetyl-D-glucosamine; 2-deoxy-D-ribose; Folate; D-Fructose; Galactitol; Glycerol; Hypoxanthine; Maltose; Maltohexaose; Maltotriose; D-Mannose; D-ribose; Spermidine; Thiamin; L-tryptophan; Uracil; Xanthine; Aldehydo-D-xylose; Pyridoxine; Pyridoxal; Pyridoxamine; L-arabinose; D-Glucosamine; Trehalose; Biotin; Lactose; Adenine; Ethanol; Acetaldehyde; Sucrose; Protoheme; Taurine; D-glucose; D-glucitol; Glycodeoxycholic Acid; Magnesium (Mg2+); Cu2+; 7-Aminoclonazepam; Adenosylcobalamin; L-alanyl-L-aspartate; L-alanyl-L-glutamine; L-alanyl-L-glutamate; L-alanylglycine; L-alanyl-L-histidine; L-alanyl-L-leucine; L-alanyl-L-threonine; 7-Amino Nitrozepam; Cob(I)alamin; Cadmium; Chloramphenicol; Co2+; Clonazepam; Dextrin; Glycyl-L-asparagine; Glycyl-L-aspartate; Gly-Cys; Glycyl-L-glutamine; Glycyl-L-glutamate; Glycyl-L-methionine; Glycyl-L-tyrosine; Hg2+; Lactulose; Mannotriose (beta-1,4); D-Methionine; L-methionyl-L-alanine; L-Methionine Sulfoxide; Mn2+; Nitrosochloramphenicol; Nitrazepam, Benzalin, Neozepam; Lead; Stachyose; Arbutin; D-Mannitol; Salicin; (S)-propane-1,2-diol; L-methionine-R-sulfoxide; Raffinose; Melibiose; 5-Fluorouracil; 5-Fluorocytosine; 4-Aminobenzoate; 4-Amino-5-hydroxymethyl-2-methylpyrimidine; 1,4-Dihydroxy-2-naphthoate; Kestose (2 fru, 1 glc inulin-type fructo-oligosaccharide).
Boundary reactions, extracellular, both ways: Kestopentaose (4 fru, 1 glc inulin-type fructo-oligosaccharide); Kestotetraose (3 fru, 1 glc inulin-type fructo-oligosaccharide); Xylooligosaccharide, xylotetraose; Amylopectin, 900 repeat units; Amylose (n=300 repeat units, alpha-1,4-glc); Galactan (ECMDB21653); Isomaltose, Brachiose; Cellotetrose.